One subsystem of 1472761.0 (lanl/friendlyNets), a genome-scale metabolic model of Enorma massiliensis: 5 reactions and 6 genes.
The model file names no subsystems; reactions are grouped by the subsystem or pathway that their identifiers have in BiGG, VMH, KEGG or MetaCyc, so a group may be only a fragment of its pathway.

1. propanoyl-CoA:formate C-propanoyltransferase, EC 2.3.1.-, 2.3.1.54
   CoA + 2-Oxobutyrate ⇌ Propionyl-CoA + Formate  (cytosol)
   Genes: WP_022349825.1 or WP_019127598.1

2. propanoyl-CoA:phosphate propanoyltransferase, EC 2.3.1.-, 2.3.1.222, 2.3.1.8
   Phosphate + Propionyl-CoA ⇌ Propionyl phosphate + CoA  (cytosol)
   Genes: WP_087186008.1

3. Propane-1,2-diol:NAD+ oxidoreductase, EC 1.1.1.77
   1,2-Propanediol + NAD ⇌ L-Lactaldehyde + NADH + H+  (cytosol)
   Genes: WP_087185676.1

4. aldose reductase (methylglyoxal), EC 1.1.1.-
   2-Oxopropanal + NADPH + H+ ⇌ Acetol + NADP  (cytosol)
   Genes: WP_087186243.1

5. Propane-1,3-diol:NAD+ 1-oxidoreductase, EC 1.1.1.1, 1.1.1.202
   Propanal + NADH + H+ ⇌ Optal + NAD  (cytosol)
   Genes: WP_087185978.1

Genes: WP_022349825.1, WP_019127598.1, WP_087186008.1, WP_087185676.1, WP_087186243.1, WP_087185978.1

Subsystem: Propanoate metabolism